A KEGG organism pathway
Organism: Mycobacterium tuberculosis BT1 (Prokaryotes > Bacteria > Actinomycetota > Mycobacterium) (part 1 of 2)
Genes are placed on KEGG's reference pathway by orthology. The organism may not use every step.

[Reaction sequence 1]
1. Cob(II)yrinate a,c diamide => Adenosyl cobyrinate a,c diamide. 2 ATP + 2 Cob(II)yrinate a,c diamide + [Reduced NADPH---hemoprotein reductase] <=> 2 Triphosphate + 2 Adenosyl cobyrinate a,c diamide + [Oxidized NADPH---hemoprotein reductase] (R12184, EC 2.5.1.17). Catalysed by cob(I)alamin adenosyltransferase: HKBT1_1395; cob(I)alamin adenosyltransferase: cobO (HKBT1_2992).
2. Adenosyl cobyrinate a,c diamide => Adenosyl cobyrinate hexaamide. Adenosyl cobyrinate a,c diamide + 4 L-Glutamine + 4 ATP + 4 H2O <=> Adenosyl cobyrinate hexaamide + 4 L-Glutamate + 4 Orthophosphate + 4 ADP (R05225, EC 6.3.5.10). Catalysed by adenosylcobyric acid synthase: cobQ1 (HKBT1_0272).
3. Adenosyl cobyrinate hexaamide => Adenosyl cobinamide. ATP + Adenosyl cobyrinate hexaamide + (R)-1-Aminopropan-2-ol <=> ADP + Orthophosphate + Adenosyl cobinamide (R07302, EC 6.3.1.10). Catalysed by adenosylcobinamide-phosphate synthase: cobD (HKBT1_2359).
4. Adenosyl cobinamide => Adenosyl cobinamide phosphate. Adenosyl cobinamide + ATP <=> Adenosyl cobinamide phosphate + ADP (R05221, EC 2.7.1.156). Catalysed by adenosylcobinamide kinase / adenosylcobinamide-phosphate guanylyltransferase: cobU (HKBT1_0271). Alternatively: Adenosyl cobinamide + GTP <=> Adenosyl cobinamide phosphate + GDP (R06558, EC 2.7.1.156). Catalysed by adenosylcobinamide kinase / adenosylcobinamide-phosphate guanylyltransferase: cobU.
- Alternative to steps 3-4: Adenosyl cobyrinate hexaamide => Adenosyl cobinamide phosphate. Adenosyl cobyrinate hexaamide + D-1-Aminopropan-2-ol O-phosphate + ATP <=> Adenosyl cobinamide phosphate + ADP + Orthophosphate (R06529, EC 6.3.1.10). Catalysed by adenosylcobinamide-phosphate synthase: cobD.
5. Adenosyl cobinamide phosphate => Adenosine-GDP-cobinamide. Adenosyl cobinamide phosphate + GTP <=> Adenosine-GDP-cobinamide + Diphosphate (R05222, EC 2.7.7.62). Catalysed by adenosylcobinamide kinase / adenosylcobinamide-phosphate guanylyltransferase: cobU.
6. New starting compound: Dimethylbenzimidazole => N1-(5-Phospho-alpha-D-ribosyl)-5,6-dimethylbenzimidazole. Nicotinate D-ribonucleotide + Dimethylbenzimidazole <=> Nicotinate + N1-(5-Phospho-alpha-D-ribosyl)-5,6-dimethylbenzimidazole + H+ (R04148, EC 2.4.2.21). Catalysed by nicotinate-nucleotide--dimethylbenzimidazole phosphoribosyltransferase: cobT (HKBT1_2327).
7. N1-(5-Phospho-alpha-D-ribosyl)-5,6-dimethylbenzimidazole => alpha-Ribazole. N1-(5-Phospho-alpha-D-ribosyl)-5,6-dimethylbenzimidazole + H2O <=> alpha-Ribazole + Orthophosphate (R04594, EC 3.1.3.73). Catalysed by ribonuclease H / adenosylcobalamin/alpha-ribazole phosphatase: HKBT1_2350.
8. Adenosine-GDP-cobinamide + alpha-Ribazole => Cobamide coenzyme. Cobamide coenzyme + GMP <=> Adenosine-GDP-cobinamide + alpha-Ribazole (R05223, EC 2.7.8.26). Catalysed by adenosylcobinamide-GDP ribazoletransferase: cobS (HKBT1_2328).

[Reaction sequence 2]
1. L-Glutamyl-tRNA(Glu) => (S)-4-Amino-5-oxopentanoate. L-Glutamyl-tRNA(Glu) + NADPH + H+ <=> (S)-4-Amino-5-oxopentanoate + tRNA(Glu) + NADP+ (R04109, EC 1.2.1.70). Catalysed by glutamyl-tRNA reductase: hemA (HKBT1_0531).
2. (S)-4-Amino-5-oxopentanoate => 5-Aminolevulinate. 5-Aminolevulinate <=> (S)-4-Amino-5-oxopentanoate (R02272, EC 5.4.3.8). Catalysed by glutamate-1-semialdehyde 2,1-aminomutase: hemL (HKBT1_0546).
3. 5-Aminolevulinate => Porphobilinogen. 2 5-Aminolevulinate <=> Porphobilinogen + 2 H2O (R00036, EC 4.2.1.24). Catalysed by porphobilinogen synthase: hemB (HKBT1_0534).
4. Porphobilinogen => Hydroxymethylbilane. 4 Porphobilinogen + H2O <=> Hydroxymethylbilane + 4 Ammonia (R00084, EC 2.5.1.61). Catalysed by hydroxymethylbilane synthase: HKBT1_0532.
5. Hydroxymethylbilane => Uroporphyrinogen III. Hydroxymethylbilane <=> Uroporphyrinogen III + H2O (R03165, EC 4.2.1.75). Catalysed by uroporphyrinogen-III synthase: HKBT1_0277; uroporphyrinogen III methyltransferase / synthase: hemD (HKBT1_0533).
6. Uroporphyrinogen III => Coproporphyrinogen III. Uroporphyrinogen III <=> Coproporphyrinogen III + 4 CO2 (R03197, EC 4.1.1.37). Catalysed by uroporphyrinogen decarboxylase: hemE (HKBT1_2821).
7. Coproporphyrinogen III => Coproporphyrin III. Coproporphyrinogen III + 3 Oxygen <=> Coproporphyrin III + 3 Hydrogen peroxide (R04178, EC 1.3.3.15). Catalysed by protoporphyrinogen/coproporphyrinogen III oxidase: hemY (HKBT1_2820).
8. Coproporphyrin III => Fe-coproporphyrin III. Fe-coproporphyrin III + 2 H+ <=> Coproporphyrin III + Fe2+ (R11329, EC 4.99.1.9). Catalysed by protoporphyrin/coproporphyrin ferrochelatase: hemH (HKBT1_1582).
9. Fe-coproporphyrin III => Heme. Fe-coproporphyrin III + 2 Hydrogen peroxide <=> Heme + 2 CO2 + 4 H2O (R11522, EC 1.3.98.5). Catalysed by hydrogen peroxide-dependent heme synthase: HKBT1_2819.

[Reaction sequence 3]
1. L-Glutamyl-tRNA(Glu) => (S)-4-Amino-5-oxopentanoate. Reaction R04109 (hemA), as in step 1 of reaction sequence 2.
2. (S)-4-Amino-5-oxopentanoate => 5-Aminolevulinate. Reaction R02272 (hemL), as in step 2 of reaction sequence 2.
3. 5-Aminolevulinate => Porphobilinogen. Reaction R00036 (hemB), as in step 3 of reaction sequence 2.
4. Porphobilinogen => Hydroxymethylbilane. Reaction R00084 (HKBT1_0532), as in step 4 of reaction sequence 2.
5. Hydroxymethylbilane => Uroporphyrinogen III. Reaction R03165 (HKBT1_0277, hemD), as in step 5 of reaction sequence 2.
6. Uroporphyrinogen III => Precorrin 2. 2 S-Adenosyl-L-methionine + Uroporphyrinogen III <=> 2 S-Adenosyl-L-homocysteine + Precorrin 2 (R03194, EC 2.1.1.107). Catalysed by uroporphyrin-III C-methyltransferase / precorrin-2 dehydrogenase / sirohydrochlorin ferrochelatase: cysG (HKBT1_2990); uroporphyrinogen III methyltransferase / synthase: hemD.
7. Precorrin 2 => Sirohydrochlorin. Precorrin 2 + NAD+ <=> Sirohydrochlorin + NADH + H+ (R03947, EC 1.3.1.76). Catalysed by uroporphyrin-III C-methyltransferase / precorrin-2 dehydrogenase / sirohydrochlorin ferrochelatase: cysG.
8. Sirohydrochlorin => Siroheme. Siroheme + 2 H+ <=> Fe2+ + Sirohydrochlorin (R02864, EC 4.99.1.4). Catalysed by uroporphyrin-III C-methyltransferase / precorrin-2 dehydrogenase / sirohydrochlorin ferrochelatase: cysG.

[Reaction sequence 4]
1. UMP <=> UDP. ATP + UMP <=> ADP + UDP (R00158, EC 2.7.4.22). Catalysed by uridylate kinase: pyrH (HKBT1_3028).
2. UDP <=> UTP. ATP + UDP <=> ADP + UTP (R00156, EC 2.7.4.6). Catalysed by nucleoside-diphosphate kinase: ndk (HKBT1_2584).
3. UTP => CTP. ATP + UTP + Ammonia <=> ADP + Orthophosphate + CTP (R00571, EC 6.3.4.2). Catalysed by CTP synthase: pyrG (HKBT1_1789). Alternatively: ATP + UTP + L-Glutamine + H2O <=> ADP + Orthophosphate + CTP + L-Glutamate (R00573, EC 6.3.4.2). Catalysed by CTP synthase: pyrG.
4. CTP <=> CDP. ATP + CDP <=> ADP + CTP (R00570, EC 2.7.4.6). Catalysed by nucleoside-diphosphate kinase: ndk.

[Reaction sequence 5]
1. L-Aspartate => Iminoaspartate. L-Aspartate + Oxygen <=> Iminoaspartate + Hydrogen peroxide (R00481, EC 1.4.3.16). Catalysed by L-aspartate oxidase: nadB (HKBT1_1683).
2. Iminoaspartate => Quinolinate. Quinolinate + 2 H2O + Orthophosphate <=> Iminoaspartate + Glycerone phosphate (R04292, EC 2.5.1.72). Catalysed by quinolinate synthase: nadA (HKBT1_1682).
3. Quinolinate => Nicotinate D-ribonucleotide. Nicotinate D-ribonucleotide + Diphosphate + CO2 <=> Quinolinate + 5-Phospho-alpha-D-ribose 1-diphosphate (R03348, EC 2.4.2.19). Catalysed by nicotinate-nucleotide pyrophosphorylase (carboxylating): nadC (HKBT1_1684).
4. Nicotinate D-ribonucleotide => Deamino-NAD+. ATP + Nicotinate D-ribonucleotide <=> Diphosphate + Deamino-NAD+ (R03005, EC 2.7.7.18). Catalysed by nicotinate-nucleotide adenylyltransferase: nadD (HKBT1_2556).
5. Deamino-NAD+ => NAD+. ATP + Deamino-NAD+ + L-Glutamine + H2O <=> AMP + Diphosphate + NAD+ + L-Glutamate (R00257, EC 6.3.5.1). Catalysed by NAD+ synthase (glutamine-hydrolysing): nadE (HKBT1_2577).

[Reaction sequence 6]
1. L-Valine <=> 3-Methyl-2-oxobutanoic acid. L-Valine + 2-Oxoglutarate <=> 3-Methyl-2-oxobutanoic acid + L-Glutamate (R01214, EC 2.6.1.42). Catalysed by branched-chain amino acid aminotransferase: ilvE (HKBT1_2330).
2. 3-Methyl-2-oxobutanoic acid => 2-Dehydropantoate. 5,10-Methylenetetrahydrofolate + 3-Methyl-2-oxobutanoic acid + H2O <=> Tetrahydrofolate + 2-Dehydropantoate (R01226, EC 2.1.2.11). Catalysed by 3-methyl-2-oxobutanoate hydroxymethyltransferase: panB (HKBT1_2347).
3. 2-Dehydropantoate => (R)-Pantoate. (R)-Pantoate + NADP+ <=> 2-Dehydropantoate + NADPH + H+ (R02472, EC 1.1.1.169). Catalysed by 2-dehydropantoate 2-reductase: HKBT1_2715.
4. New starting compound: L-Aspartate => beta-Alanine. L-Aspartate <=> beta-Alanine + CO2 (R00489, EC 4.1.1.11). Catalysed by aspartate 1-decarboxylase: panD (HKBT1_3802).
5. (R)-Pantoate + beta-Alanine => Pantothenate. ATP + (R)-Pantoate + beta-Alanine <=> AMP + Diphosphate + Pantothenate (R02473, EC 6.3.2.1). Catalysed by pantoate--beta-alanine ligase: panC (HKBT1_3803).

[Reaction sequence 7]
1. Pantothenate => D-4'-Phosphopantothenate. ATP + Pantothenate <=> ADP + D-4'-Phosphopantothenate (R03018, EC 2.7.1.33). Catalysed by type I pantothenate kinase: coaA (HKBT1_1157); type III pantothenate kinase: HKBT1_3801.
2. D-4'-Phosphopantothenate => (R)-4'-Phosphopantothenoyl-L-cysteine. CTP + D-4'-Phosphopantothenate + L-Cysteine <=> CMP + Diphosphate + (R)-4'-Phosphopantothenoyl-L-cysteine (R04231, EC 6.3.2.5). Catalysed by phosphopantothenoylcysteine decarboxylase / phosphopantothenate---cysteine ligase: dfp (HKBT1_1481).
3. (R)-4'-Phosphopantothenoyl-L-cysteine => Pantetheine 4'-phosphate. (R)-4'-Phosphopantothenoyl-L-cysteine <=> Pantetheine 4'-phosphate + CO2 (R03269, EC 4.1.1.36). Catalysed by phosphopantothenoylcysteine decarboxylase / phosphopantothenate---cysteine ligase: dfp.
4. Pantetheine 4'-phosphate => Dephospho-CoA. ATP + Pantetheine 4'-phosphate <=> Diphosphate + Dephospho-CoA (R03035, EC 2.7.7.3). Catalysed by pantetheine-phosphate adenylyltransferase: coaD (HKBT1_3114).
5. Dephospho-CoA => CoA. ATP + Dephospho-CoA <=> ADP + CoA (R00130, EC 2.7.1.24). Catalysed by dephospho-CoA kinase: coaE (HKBT1_1720).

[Reaction sequence 8]
1. Pimeloyl-[acyl-carrier protein] => 8-Amino-7-oxononanoate. Pimeloyl-[acyl-carrier protein] + L-Alanine <=> 8-Amino-7-oxononanoate + Acyl-carrier protein + CO2 (R10124, EC 2.3.1.47). Catalysed by 8-amino-7-oxononanoate synthase: bioF2 (HKBT1_0037), HKBT1_1672.
2. New starting compound: Pimeloyl-CoA => 8-Amino-7-oxononanoate. Pimeloyl-CoA + L-Alanine <=> 8-Amino-7-oxononanoate + CoA + CO2 (R03210, EC 2.3.1.47). Catalysed by 8-amino-7-oxononanoate synthase: bioF2, HKBT1_1672.
3. 8-Amino-7-oxononanoate => 7,8-Diaminononanoate. S-Adenosyl-L-methionine + 8-Amino-7-oxononanoate <=> S-Adenosyl-4-methylthio-2-oxobutanoate + 7,8-Diaminononanoate (R03231, EC 2.6.1.62). Catalysed by adenosylmethionine---8-amino-7-oxononanoate aminotransferase: bioA (HKBT1_1671).
4. 7,8-Diaminononanoate => Dethiobiotin. ATP + 7,8-Diaminononanoate + CO2 <=> ADP + Orthophosphate + Dethiobiotin (R03182, EC 6.3.3.3). Catalysed by dethiobiotin synthetase: bioD (HKBT1_1673).
5. Dethiobiotin => Biotin. Dethiobiotin + Sulfur donor + 2 S-Adenosyl-L-methionine + 2 e- + 2 H+ <=> Biotin + 2 L-Methionine + 2 5'-Deoxyadenosine (R01078, EC 2.8.1.6). Catalysed by biotin synthase: bioB (HKBT1_1677).

[Reaction sequence 9]
1. IMP => N6-(1,2-Dicarboxyethyl)-AMP. GTP + IMP + L-Aspartate <=> GDP + Orthophosphate + N6-(1,2-Dicarboxyethyl)-AMP (R01135, EC 6.3.4.4). Catalysed by adenylosuccinate synthase: purA (HKBT1_0373).
2. N6-(1,2-Dicarboxyethyl)-AMP => AMP. N6-(1,2-Dicarboxyethyl)-AMP <=> Fumarate + AMP (R01083, EC 4.3.2.2). Catalysed by adenylosuccinate lyase: purB (HKBT1_0816).
3. AMP => ADP. ATP + AMP <=> 2 ADP (R00127, EC 2.7.4.3). Catalysed by adenylate kinase: adk (HKBT1_0769).
4. ADP => ATP. ATP + NDP <=> ADP + Nucleoside triphosphate (R00331, EC 2.7.4.6). Catalysed by nucleoside-diphosphate kinase: ndk.

[Reaction sequence 10]
1. Octanoyl-[acp] => [Lipoyl-carrier protein E2]-N6-octanoyl-L-lysine. Octanoyl-[acp] + Lipoyl-carrier protein E2 <=> [Lipoyl-carrier protein E2]-N6-octanoyl-L-lysine + Acyl-carrier protein (R12427, EC 2.3.1.181). Catalysed by lipoyl(octanoyl) transferase: lipB (HKBT1_2337).
2. [Lipoyl-carrier protein E2]-N6-octanoyl-L-lysine => Enzyme N6-(dihydrolipoyl)lysine. [Lipoyl-carrier protein E2]-N6-octanoyl-L-lysine + [Fe-S] cluster scaffold protein carrying a [4Fe-4S]2+ cluster + 2 S-Adenosyl-L-methionine + 2 Reduced [2Fe-2S] ferredoxin + 8 H+ <=> Enzyme N6-(dihydrolipoyl)lysine + [Fe-S] cluster scaffold protein + 2 Hydrogen sulfide + 4 Fe2+ + 2 L-Methionine + 2 5'-Deoxyadenosine + 2 Oxidized [2Fe-2S] ferredoxin (R12423, EC 2.8.1.8). Catalysed by lipoyl synthase: lipA (HKBT1_2338).
3. From the substrate of step 1: Octanoyl-[acp] => [Glycine cleavage system H]-N6-octanoyl-L-lysine. Octanoyl-[acp] + Glycine cleavage system H <=> [Glycine cleavage system H]-N6-octanoyl-L-lysine + Acyl-carrier protein (R12428, EC 2.3.1.181). Catalysed by lipoyl(octanoyl) transferase: lipB.
4. [Glycine cleavage system H]-N6-octanoyl-L-lysine => Dihydrolipoylprotein. [Glycine cleavage system H]-N6-octanoyl-L-lysine + [Fe-S] cluster scaffold protein carrying a [4Fe-4S]2+ cluster + 2 S-Adenosyl-L-methionine + 2 Reduced [2Fe-2S] ferredoxin + 8 H+ <=> Dihydrolipoylprotein + [Fe-S] cluster scaffold protein + 2 Hydrogen sulfide + 4 Fe2+ + 2 L-Methionine + 2 5'-Deoxyadenosine + 2 Oxidized [2Fe-2S] ferredoxin (R12424, EC 2.8.1.8). Catalysed by lipoyl synthase: lipA.

[Reaction sequence 11 (genes listed for only part of it)]
1. Uroporphyrinogen III => Precorrin 2. Reaction R03194 (cysG, hemD), as in step 6 of reaction sequence 3.
2. Precorrin 2 => Precorrin 3A. S-Adenosyl-L-methionine + Precorrin 2 <=> S-Adenosyl-L-homocysteine + Precorrin 3A + H+ (R03948, EC 2.1.1.130). Catalysed by precorrin-2 C20-methyltransferase / precorrin-3B C17-methyltransferase: cobI (HKBT1_2181).
3. Precorrin 3A => Precorrin 3B. Precorrin 3A + Oxygen + NADH + H+ <=> Precorrin 3B + NAD+ + H2O (R05217, EC 1.14.13.83). Catalysed by precorrin-3B synthase: cobG (HKBT1_2179).
4. Precorrin 3B => Precorrin 4. S-Adenosyl-L-methionine + Precorrin 3B <=> S-Adenosyl-L-homocysteine + Precorrin 4 (R05180, EC 2.1.1.131). Catalysed by precorrin-2 C20-methyltransferase / precorrin-3B C17-methyltransferase: cobI.
5. Precorrin 4 => Precorrin 5. S-Adenosyl-L-methionine + Precorrin 4 <=> S-Adenosyl-L-homocysteine + Precorrin 5 (R05181, EC 2.1.1.133). Catalysed by precorrin-4/cobalt-precorrin-4 C11-methyltransferase: cobM (HKBT1_2186).
6. Precorrin 5 => Precorrin 6X. Reaction R05219. No gene is listed for this step.
7. Precorrin 6X => Precorrin 6Y. Precorrin 6Y + NADP+ <=> Precorrin 6X + NADPH + H+ (R05150, EC 1.3.1.54). Catalysed by precorrin-6A/cobalt-precorrin-6A reductase: cobK (HKBT1_2185).
8. Precorrin 6Y => Precorrin 8X. 2 S-Adenosyl-L-methionine + Precorrin 6Y <=> 2 S-Adenosyl-L-homocysteine + Precorrin 8X + CO2 (R05149, EC 2.1.1.132). Catalysed by precorrin-6B C5,15-methyltransferase / cobalt-precorrin-6B C5,C15-methyltransferase: cobL (HKBT1_2187).
9. Precorrin 8X <=> Hydrogenobyrinate (R05177, EC 5.4.99.61). Catalysed by precorrin-8X/cobalt-precorrin-8 methylmutase: cobH (HKBT1_2180).
10. Hydrogenobyrinate => Hydrogenobyrinate a,c diamide. Hydrogenobyrinate + 2 L-Glutamine + 2 ATP + 2 H2O <=> Hydrogenobyrinate a,c diamide + 2 Orthophosphate + 2 L-Glutamate + 2 ADP (R05224, EC 6.3.5.9). Catalysed by cobyrinic acid a,c-diamide synthase: cobB (HKBT1_2991).
11. Hydrogenobyrinate a,c diamide => Cob(II)yrinate a,c diamide. Hydrogenobyrinate a,c diamide + Cobalt ion + ATP + H2O <=> Cob(II)yrinate a,c diamide + Orthophosphate + ADP + H+ (R05227, EC 6.6.1.2). Catalysed by cobaltochelatase CobN: cobN (HKBT1_2176).

[Reaction sequence 12 (genes listed for only part of it)]
1. L-Glutamate => L-Glutamyl-tRNA(Glu). tRNA(Glu) + L-Glutamate + ATP <=> L-Glutamyl-tRNA(Glu) + Diphosphate + AMP (R05578, EC 6.1.1.17). Catalysed by glutamyl-tRNA synthetase: gltX (HKBT1_3142).
2. L-Glutamyl-tRNA(Glu) => (S)-4-Amino-5-oxopentanoate. Reaction R04109 (hemA), as in step 1 of reaction sequence 2.
3. (S)-4-Amino-5-oxopentanoate => 5-Aminolevulinate. Reaction R02272 (hemL), as in step 2 of reaction sequence 2.
4. 5-Aminolevulinate => Porphobilinogen. Reaction R00036 (hemB), as in step 3 of reaction sequence 2.
5. Porphobilinogen => Hydroxymethylbilane. Reaction R00084 (HKBT1_0532), as in step 4 of reaction sequence 2.
6. Hydroxymethylbilane => Uroporphyrinogen III. Reaction R03165 (HKBT1_0277, hemD), as in step 5 of reaction sequence 2.
7. Uroporphyrinogen III => Coproporphyrinogen III. Reaction R03197 (hemE), as in step 6 of reaction sequence 2.
8. Coproporphyrinogen III => Protoporphyrinogen IX. Reaction R03220 or R06895. No gene is listed for this step.
9. Protoporphyrinogen IX => Protoporphyrin. Protoporphyrinogen IX + 3 Oxygen <=> Protoporphyrin + 3 Hydrogen peroxide (R03222, EC 1.3.3.4). Catalysed by protoporphyrinogen/coproporphyrinogen III oxidase: hemY.
10. Protoporphyrin => Heme. Protoporphyrin + Fe2+ <=> Heme + 2 H+ (R00310, EC 4.98.1.1). Catalysed by protoporphyrin/coproporphyrin ferrochelatase: hemH.

[Reaction sequence 13 (genes listed for only part of it)]
1. GTP => 2,5-Diamino-6-(5-phospho-D-ribosylamino)pyrimidin-4(3H)-one. GTP + 4 H2O <=> Formate + 2,5-Diamino-6-(5-phospho-D-ribosylamino)pyrimidin-4(3H)-one + 2 Orthophosphate (R00425, EC 3.5.4.25). Catalysed by 3,4-dihydroxy 2-butanone 4-phosphate synthase / GTP cyclohydrolase II: ribA2 (HKBT1_1505), ribA1 (HKBT1_2034).
2. 2,5-Diamino-6-(5-phospho-D-ribosylamino)pyrimidin-4(3H)-one => 5-Amino-6-(5'-phosphoribosylamino)uracil. 2,5-Diamino-6-(5-phospho-D-ribosylamino)pyrimidin-4(3H)-one + H2O <=> 5-Amino-6-(5'-phosphoribosylamino)uracil + Ammonia (R03459, EC 3.5.4.26). Catalysed by diaminohydroxyphosphoribosylaminopyrimidine deaminase / 5-amino-6-(5-phosphoribosylamino)uracil reductase: ribG (HKBT1_1499).
3. 5-Amino-6-(5'-phosphoribosylamino)uracil => 5-Amino-6-(5'-phospho-D-ribitylamino)uracil. 5-Amino-6-(5'-phospho-D-ribitylamino)uracil + NADP+ <=> 5-Amino-6-(5'-phosphoribosylamino)uracil + NADPH + H+ (R03458, EC 1.1.1.193). Catalysed by diaminohydroxyphosphoribosylaminopyrimidine deaminase / 5-amino-6-(5-phosphoribosylamino)uracil reductase: ribG.
4. 5-Amino-6-(5'-phospho-D-ribitylamino)uracil => 5-Amino-6-(1-D-ribitylamino)uracil. Reaction R07280. No gene is listed for this step.
5. New starting compound: D-Ribulose 5-phosphate => L-3,4-Dihydroxybutan-2-one 4-phosphate. D-Ribulose 5-phosphate <=> L-3,4-Dihydroxybutan-2-one 4-phosphate + Formate (R07281, EC 4.1.99.12). Catalysed by 3,4-dihydroxy 2-butanone 4-phosphate synthase / GTP cyclohydrolase II: ribA2, ribA1.
6. 5-Amino-6-(1-D-ribitylamino)uracil + L-3,4-Dihydroxybutan-2-one 4-phosphate => 6,7-Dimethyl-8-(D-ribityl)lumazine. 5-Amino-6-(1-D-ribitylamino)uracil + L-3,4-Dihydroxybutan-2-one 4-phosphate <=> 6,7-Dimethyl-8-(D-ribityl)lumazine + 2 H2O + Orthophosphate (R04457, EC 2.5.1.78). Catalysed by 6,7-dimethyl-8-ribityllumazine synthase: HKBT1_1506.
7. 6,7-Dimethyl-8-(D-ribityl)lumazine => Riboflavin. 2 6,7-Dimethyl-8-(D-ribityl)lumazine <=> Riboflavin + 5-Amino-6-(1-D-ribitylamino)uracil (R00066, EC 2.5.1.9). Catalysed by riboflavin synthase: ribC (HKBT1_1502).
8. Riboflavin => FMN. ATP + Riboflavin <=> ADP + FMN (R00549, EC 2.7.1.26). Catalysed by riboflavin kinase / FMN adenylyltransferase: ribF (HKBT1_2931).
9. FMN => FAD. ATP + FMN <=> Diphosphate + FAD (R00161, EC 2.7.7.2). Catalysed by riboflavin kinase / FMN adenylyltransferase: ribF.

[Reaction sequence 14 (genes listed for only part of it)]
1. Chorismate <=> Isochorismate. Reaction R01717. No gene is listed for this step.
2. Isochorismate => 2-Succinyl-5-enolpyruvyl-6-hydroxy-3-cyclohexene-1-carboxylate. Isochorismate + 2-Oxoglutarate <=> 2-Succinyl-5-enolpyruvyl-6-hydroxy-3-cyclohexene-1-carboxylate + CO2 (R08165, EC 2.2.1.9). Catalysed by 2-succinyl-5-enolpyruvyl-6-hydroxy-3-cyclohexene-1-carboxylate synthase: menD (HKBT1_0579).
3. 2-Succinyl-5-enolpyruvyl-6-hydroxy-3-cyclohexene-1-carboxylate => (1R,6R)-6-Hydroxy-2-succinylcyclohexa-2,4-diene-1-carboxylate. Reaction R08166. No gene is listed for this step.

This pathway is Biosynthesis of cofactors - Mycobacterium tuberculosis BT1.
KEGG pathway mtut01240
Class: Pathway map
